blankName (saracardoso/Metabolic_Models): Sphingolipid metabolism
Organism: Homo sapiens
120 reactions and 134 genes.

reaction | equation | compartment | EC | gene rule | PMID
MAR00738 | H+ + palmitoyl-CoA + serine → 3-dehydrosphinganine + CO2 + CoA | cytosol | 2.3.1.50 | SPTLC1 and SPTLC2 and SPTLC3 | 17023427, 9363775, 17331073, 11242114, 10722674, 12704216, 1317856
MAR00741 | 3-dehydrosphinganine + H+ + NADPH → NADP+ + sphinganine | cytosol | 1.1.1.102 | KDSR | 15328338, 1317856
MAR00744 | ATP + sphinganine → ADP + H+ + sphinganine-1-phosphate | cytosol | 2.7.1.91 | SPHK2 or DBP or SPHK1 | 10947957, 10751414, 10802064, 11410609, 2061324 Closed in the default model.
MAR00746 | H2O + sphinganine-1-phosphate → Pi + sphinganine | cytosol | 3.1.3.4 | PLPP1 or LPIN2 or LPIN3 or LPIN1 or PLPP2 or PLPP3 | 12411432, 12815058, 7575445 Closed in the default model.
MAR00750 | sphinganine + acyl-CoA pool → CoA + dihydroceramide pool + H+ | cytosol | 2.3.1.24 | CERS4 or CERS5 or CERS2 or CERS3 or CERS6 or CERS1 | 16793762, 16100120, 18165233, 1317856, 9655376 Closed in the default model.
MAR00753 | dihydroceramide pool + H2O ⇌ sphinganine + fatty acid pool | cytosol | 3.5.1.23 | ACER3 or ASAH1 or ACER1 or ACER2 or ASAH2 | 12133002, 4475632, 5810070
MAR00754 | dihydroceramide pool + H+ + NADPH + O2 → ceramide pool + 2 H2O + NADP+ | cytosol | 1.14.-.- | DEGS1 or DEGS2 | 11937514, 9188692, 16137923, 9312549, 9677340, 8449895, 10880336, 10722759, 11937514, 8449895, 11937514, 10722759, 11937514, 8449895, 10880336, 10722759, 10880336 Closed in the default model.
MAR00736 | ceramide pool + PC-LD pool → 1,2-diacylglycerol-LD-PC pool + SM pool | cytosol | 2.7.8.27 | SGMS2 or SGMS1 | 17449912, 14685263, 19233134, 4339164, 4817756, 17982138
MAR00795 | H2O + SM pool → ceramide pool + H+ + phosphocholine | cytosol | 3.1.4.12 | SMPD3 or SMPD2 or SMPD4 or SMPD1 or ENPP7 | 10823942, 12885774, 37279 Closed in the default model.
MAR00758 | ceramide pool + CoA + H+ → sphingosine + acyl-CoA pool | cytosol | 2.3.1.24 | CERS4 or CERS5 or CERS2 or CERS3 or CERS6 or CERS1 | 17713573, 1317856, 9655376
MAR00773 | ATP + sphingosine → ADP + H+ + sphingosine-1-phosphate | cytosol | 2.7.1.91 | SPHK2 or DBP or SPHK1 | 10947957, 10751414, 10802064, 11410609, 2061324 Closed in the default model.
MAR00775 | H2O + sphingosine-1-phosphate → Pi + sphingosine | cytosol | 3.1.3.4 | PLPP1 or LPIN2 or LPIN3 or LPIN1 or PLPP2 or PLPP3 | 9705349 Closed in the default model.
MAR00779 | sphingosine-1-phosphate → ethanolamine-phosphate + hexadecenal | cytosol | 4.1.2.27 | SGPL1 | 18558101, 11018465, 2061324, 5432798 Closed in the default model.
MAR00748 | ethanolamine-phosphate + hexadecanal → sphinganine-1-phosphate | cytosol | 4.1.2.27 | SGPL1 | 8558101, 11018465, 2061324, 5432798 Closed in the default model.
MAR00781 | H+ + hexadecenal + NADPH → hexadecanal + NADP+ | cytosol | 1.3.1.27 | - | - Closed in the default model.
MAR00760 | ATP + ceramide pool → ADP + ceramide-1P pool + H+ | cytosol | 2.7.1.138 | CERK | 11956206
MAR00767 | ceramide-1P pool + H2O → ceramide pool + Pi | cytosol | 3.1.3.4 | PLPP1 or LPIN2 or PLPPR2 or PLPPR4 or PLPPR3 or LPIN3 or LPIN1 or PLPP2 or PLPP5 or PLPP3 or PLPP4 | 8403799
MAR00761 | ceramide pool + UDP-glucose → glucosylceramide pool + H+ + UDP | cytosol | 2.4.1.80 | UGCG | 10856719
MAR00762 | glucosylceramide pool + H2O → ceramide pool + glucose | cytosol | 3.2.1.45 | GBA2 or GBA1 or GBA3 | 12133002, 4475632, 5810070
Ceramide Diffusion | ceramide pool [extracellular] ⇌ ceramide pool [cytosol] | several | - | - | -
MAR08245 | H2O + SM pool → sphingosylphosphorylcholine + fatty acid pool | cytosol | - | - | - Closed in the default model.
MAR08246 | H2O + sphingosylphosphorylcholine → H+ + phosphocholine + sphingosine | cytosol | 3.1.4.12 | SMPD3 or SMPD2 or SMPD4 or SMPD1 or ENPP7 | - Closed in the default model.
MAR08219 | dihydroceramide pool + NADP+ → ceramide pool + H+ + NADPH | cytosol | - | DEGS1 or DEGS2 | -
MAR08220 | dihydroceramide pool + FAD → ceramide pool + FADH2 | cytosol | - | DEGS1 or DEGS2 | -
RE2675C | dihydroceramide pool + H+ + NADH + O2 → ceramide pool + 2 H2O + NAD+ | cytosol | - | - | 10722759, 10880336, 11937514, 8449895 Closed in the default model.
MAR00763 | CDP-choline + ceramide pool → CMP + H+ + SM pool | endoplasmic reticulum | 2.7.8.3 | - | 10856719, 13610834 Closed in the default model.
MAR00783 | H2O + sphingosine-1-phosphate → Pi + sphingosine | extracellular | 3.1.3.4 | PLPP1 or PLPP2 or PLPP3 | 9705349 Closed in the default model.
MAR08147 | glucosylceramide pool + UDP-galactose → H+ + LacCer pool + UDP | Golgi apparatus | 2.4.1.- | B3GNT3 | -
MAR08148 | LacCer pool + UDP-galactose → globotriaosylceramide + H+ + UDP | Golgi apparatus | 2.4.1.228 | A4GALT | -
MAR08149 | globotriaosylceramide + UDP-N-acetyl-D-galactosamine → globoside + H+ + UDP | Golgi apparatus | 2.4.1.79 | B3GALNT1 | -
MAR08150 | globoside + UDP-galactose → galactosylgloboside + H+ + UDP | Golgi apparatus | 2.4.1.- | B3GALT5 | -
MAR08151 | galactosylgloboside + UDP-N-acetylglucosamine → glcnac-gal-globoside + H+ + UDP | Golgi apparatus | 2.4.1.- | B3GNT3 | -
MAR08152 | glcnac-gal-globoside + UDP-galactose → gal-glcnac-gal-globoside + H+ + UDP | Golgi apparatus | 2.4.1.- | B3GNT3 | -
MAR08155 | CMP-N-acetylneuraminate + galactosylgloboside → CMP + H+ + sialyl-galactosylgloboside | Golgi apparatus | 2.4.99.4 | ST3GAL1 or ST3GAL4 or ST3GAL2 | - Closed in the default model.
MAR08156 | CMP-N-acetylneuraminate + sialyl-galactosylgloboside → CMP + H+ + sialyl(1,3)-sialyl(2,6)-galactosylgloboside | Golgi apparatus | 2.4.99.- | ST6GALNAC2 | - Closed in the default model.
MAR08159 | CMP-N-acetylneuraminate + sialyl-galactosylgloboside → CMP + H+ + sialyl(2,3)-sialyl(2,6)-galactosylgloboside | Golgi apparatus | 2.4.99.- | ST6GALNAC2 | - Closed in the default model.
MAR08162 | CMP-N-acetylneuraminate + sialyl-galactosylgloboside → CMP + disialylgalactosylgloboside + H+ | Golgi apparatus | 2.4.99.8 | ST8SIA1 | - Closed in the default model.
MAR08221 | galactosylgloboside + GDP-L-fucose → fucosyl-galactosylgloboside + GDP + H+ | Golgi apparatus | 2.4.1.69 | FUT1 or FUT2 | - Closed in the default model.
MAR08194 | globoside + N-acetylgalactosamine → beta-GalNAc-globoside + H2O | Golgi apparatus | 2.4.1.- | B3GNT3 | -
MAR08198 | globoside + UDP-N-acetyl-D-galactosamine → alpha-GalNAc-globoside + H+ + UDP | Golgi apparatus | 2.4.1.88 | GBGT1 | -
MAR08249 | globotriaosylceramide + UDP-galactose → galthcrm heparan sulfate + H+ + UDP | Golgi apparatus | 2.4.1.- | B3GNT3 | -
MAR08250 | galthcrm heparan sulfate + UDP-galactose → galgalthcrm heparan sulfate + H+ + UDP | Golgi apparatus | 2.4.1.- | B3GNT3 | -
MAR08251 | galgalthcrm heparan sulfate + UDP-galactose → galgalgalthcrm heparan sulfate + H+ + UDP | Golgi apparatus | 2.4.1.- | B3GNT3 | -
MAR08165 | LacCer pool + UDP-N-acetyl-D-galactosamine → GA2 + H+ + UDP | Golgi apparatus | 2.4.1.92 | B4GALNT1 | - Closed in the default model.
MAR08166 | GA2 + UDP-galactose → GA1 + H+ + UDP | Golgi apparatus | 2.4.1.62 | B3GALT4 | -
MAR08167 | CMP-N-acetylneuraminate + GA1 → CMP + GM1b + H+ | Golgi apparatus | 2.4.99.4 | ST3GAL1 or ST3GAL4 or ST3GAL2 | -
MAR08168 | CMP-N-acetylneuraminate + GM1b → CMP + GD1alpha + H+ | Golgi apparatus | 2.4.99.-, 2.4.99.7 | ST6GALNAC5 or ST6GALNAC4 or ST6GALNAC6 or ST6GALNAC3 | - Closed in the default model.
MAR08169 | CMP-N-acetylneuraminate + GD1alpha → CMP + GT1aalpha + H+ | Golgi apparatus | 2.4.99.- | ST6GALNAC2 | - Closed in the default model.
MAR08170 | CMP-N-acetylneuraminate + GT1aalpha → CMP + GQ1balpha + H+ | Golgi apparatus | 2.4.99.- | ST6GALNAC2 | -
MAR08171 | CMP-N-acetylneuraminate + GM1b → CMP + GD1c + H+ | Golgi apparatus | 2.4.99.- | ST8SIA5 | 9199191
MAR08172 | CMP-N-acetylneuraminate + GA2 → CMP + GM2alpha + H+ | Golgi apparatus | 2.4.99.- | ST6GALNAC2 | -
MAR08173 | GM2alpha + UDP-galactose → GM1alpha + H+ + UDP | Golgi apparatus | 2.4.1.- | B3GNT3 | -
MAR08174 | CMP-N-acetylneuraminate + GM1alpha → CMP + GD1beta + H+ | Golgi apparatus | 2.4.99.- | ST6GALNAC2 | -
MAR08184 | CMP-N-acetylneuraminate + LacCer pool → CMP + GM3 + H+ | Golgi apparatus | 2.4.99.9 | ST3GAL5 | - Closed in the default model.
MAR08179 | CMP-N-acetylneuraminate + GM3 → CMP + GD3 + H+ | Golgi apparatus | - | ST8SIA1 | - Closed in the default model.
MAR08180 | CMP-N-acetylneuraminate + GD3 → CMP + GT3 + H+ | Golgi apparatus | 2.4.99.- | ST8SIA5 | 9199191
MAR08192 | GT3 + UDP-N-acetyl-D-galactosamine → GT2 + H+ + UDP | Golgi apparatus | 2.4.1.92 | B4GALNT1 | -
MAR08187 | GT2 + UDP-galactose → GT1c + H+ + UDP | Golgi apparatus | 2.4.1.62 | B3GALT4 | -
MAR08176 | CMP-N-acetylneuraminate + GT1c → CMP + GQ1c + H+ | Golgi apparatus | 2.4.99.- | ST6GALNAC2 | -
MAR08177 | CMP-N-acetylneuraminate + GQ1c → CMP + GP1c + H+ | Golgi apparatus | 2.4.99.- | ST8SIA5 | 1606358 Closed in the default model.
MAR08183 | CMP-N-acetylneuraminate + GQ1c → CMP + GP1calpha + H+ | Golgi apparatus | 2.4.99.- | ST8SIA5 | -
MAR08228 | acetyl-CoA + GT3 → 9-O-acetylated-GT3 + CoA | Golgi apparatus | - | SLC33A1 | -
MAR08191 | GD3 + UDP-N-acetyl-D-galactosamine → GD2 + H+ + UDP | Golgi apparatus | 2.4.1.92 | B4GALNT1 | -
MAR08186 | GD2 + UDP-galactose → GD1b + H+ + UDP | Golgi apparatus | 2.4.1.62 | B3GALT4 | -
MAR08189 | CMP-N-acetylneuraminate + GD1b → CMP + GT1b + H+ | Golgi apparatus | 2.4.99.4 | ST3GAL1 or ST3GAL4 or ST3GAL2 | -
MAR08178 | CMP-N-acetylneuraminate + GT1b → CMP + GQ1balpha + H+ | Golgi apparatus | 2.4.99.- | ST6GALNAC6 | -
MAR08181 | CMP-N-acetylneuraminate + GT1b → CMP + GQ1b + H+ | Golgi apparatus | 2.4.99.- | ST8SIA5 | 9199191 Closed in the default model.
MAR08226 | acetyl-CoA + GD3 → 9-O-acetylated-GD3 + CoA | Golgi apparatus | - | SLC33A1 | -
MAR08190 | GM3 + UDP-N-acetyl-D-galactosamine → GM2 + H+ + UDP | Golgi apparatus | 2.4.1.92 | B4GALNT1 | - Closed in the default model.
MAR08185 | GM2 + UDP-galactose → GM1 + H+ + UDP | Golgi apparatus | 2.4.1.62 | B3GALT4 | -
MAR08188 | CMP-N-acetylneuraminate + GM1 → CMP + GD1a + H+ | Golgi apparatus | 2.4.99.4 | ST3GAL1 or ST3GAL4 or ST3GAL2 | -
MAR08175 | CMP-N-acetylneuraminate + GD1a → CMP + GT1aalpha + H+ | Golgi apparatus | 2.4.99.- | ST6GALNAC6 | -
MAR08182 | CMP-N-acetylneuraminate + GD1a → CMP + GT1a + H+ | Golgi apparatus | 2.4.99.- | ST8SIA5 | 9199191 Closed in the default model.
MAR08197 | beta-GalNAc-globoside + H+ + UDP → globoside + UDP-N-acetyl-D-galactosamine | lysosome | - | - | -
MAR08201 | alpha-GalNAc-globoside + H+ + UDP → globoside + UDP-N-acetyl-D-galactosamine | lysosome | 3.2.1.49 | NAGA | -
MAR00786 | H2O + LacCer pool → galactose + glucosylceramide pool | lysosome | 3.2.1.23 | LCT and GLB1L and GLB1 and TMPPE | - Closed in the default model.
MAR08206 | D-galactosyl-N-acylsphingosine + PAPS → H+ + PAP + sulfatide galactocerebroside | Golgi apparatus | 2.8.2.11 | GAL3ST1 | -
MAR08209 | H2O + sulfatide galactocerebroside → D-galactosyl-N-acylsphingosine + H+ + sulfate | lysosome | - | ARSA | -
MAR08210 | D-galactosyl-N-acylsphingosine + H2O → ceramide pool + galactose | lysosome | 3.2.1.46 | GALC | - Closed in the default model.
MAR08211 | ceramide pool + H2O → sphingosine + fatty acid pool | lysosome | - | ASAH1 | -
MAR08212 | digalactosylceramide + PAPS → digalactosylceramidesulfate + H+ + PAP | Golgi apparatus | 2.8.2.11 | GAL3ST1 | - Closed in the default model.
MAR08217 | digalactosylceramide + H2O → D-galactosyl-N-acylsphingosine + galactose | lysosome | 3.2.1.22 | GLA | - Closed in the default model.
MAR08224 | acetyl-CoA + GD3 → 9-O-acetylated-GD3 + CoA | cytosol | - | SLC33A1 | -
MAR08227 | acetyl-CoA + GT3 → 9-O-acetylated-GT3 + CoA | cytosol | - | SLC33A1 | -
MAR08233 | H2O + sphinganine-1-phosphate → Pi + sphinganine | endoplasmic reticulum | 3.1.3.- | SGPP1 | -
MAR08235 | H2O + sphingosine-1-phosphate → Pi + sphingosine | endoplasmic reticulum | 3.1.3.- | SGPP1 | -
MAR08238 | H2O + sphingosine-1-phosphate → ethanolamine-phosphate + H+ + palmitate | endoplasmic reticulum | 4.1.2.27 | SGPL1 | - Closed in the default model.
MAR08248 | ceramide pool + UDP-glucose → glucosylceramide pool + H+ + UDP | endoplasmic reticulum | 2.4.1.80 | UGCG | -
MAR00765 | glucosylceramide pool + UDP-galactose → H+ + LacCer pool + UDP | endoplasmic reticulum | 2.4.1.- | GLT8D1 or B4GALT7 or PIGV or PIGB or POMGNT1 or B4GALT1 or UGGT2 or GALNTL5 or GALNT7 or B4GALT2 or A4GNT or B4GALT6 or PIGZ or GLT8D2 or B4GALT4 or GCNT7 or STT3A or UGGT1 or B4GALNT3 or PIGM or OGT or GBGT1 or B3GNT7 or B4GALT5 or B4GALT3 or B3GALT2 or B3GALNT2 or POGLUT1 or STT3B or B4GALNT2 or MGAT5B or B3GNT2 or B3GALT1 or FUT9 or POFUT3 or QTGAL or B3GNT4 or B3GNT5 or B3GNT8 or B3GNT3 or FUT7 or B4GALNT4 or B3GALT5 or B3GLCT or ALG1L1P or FUT4 or POFUT4 or B3GNT6 or GLT6D1 or MGAT4D or B3GNT9 or ALG1L2 | 10856719
Beta-1, 4 N-Acetylgalactosaminyltransferase | UDP-N-acetyl-D-galactosamine + Galactosyl Glucosyl Ceramide → GA2 + H+ + UDP | Golgi apparatus | 2.4.1.92 | B4GALNT1 | 1601877, 8702839
Beta-Galactosidase, Lysosomal | H2O + Ganglioside Gm1 → galactose + GM2 | lysosome | - | CTSA or GALNS or GLB1 or GM2A or PSAP or NEU1 | - Closed in the default model.
Hexosaminidase A, Lysosomal | GM2 + H2O → GM3 + N-acetylgalactosamine | lysosome | - | HEXB and GM2A and HEXA | -
Sialidase, Lysosomal (Neu1) | GM3 + H2O → N-acetylneuraminate + Galactosyl Glucosyl Ceramide | lysosome | - | CTSA and GALNS and GLB1 and NEU1 | -
Beta-Galactosidase, Lysosomal | H2O + GA1 → galactose + GA2 | lysosome | - | CTSA or GALNS or GLB1 or GM2A or PSAP or NEU1 | -
Hexosaminidase A;Lysosomal Or Hexosaminidase B;Lysosomal | H2O + GA2 → N-acetylgalactosamine + Galactosyl Glucosyl Ceramide | lysosome | - | (HEXB and GM2A and HEXA) or (HEXB and GM2A) | -
Beta-Galactosidase, Lysosomal | H2O + GD1b → galactose + GD2 | lysosome | - | GLB1 | -
Hexosaminidase A, Lysosomal | H2O + GD2 → N-acetylgalactosamine + GD3 | lysosome | - | HEXB and HEXA | -
Alpha-Galactosidase, Lysosomal | globotriaosylceramide + H2O → galactose + Galactosyl Glucosyl Ceramide | lysosome | - | GLA and PSAP | -
Sialidase, Cytosol (Neu2) | GD1a + H2O → N-acetylneuraminate + Ganglioside Gm1 | cytosol | - | NEU2 | - Closed in the default model.
Sialidase, Cytosol (Neu2) | H2O + Ganglioside Gm1 → GA1 + N-acetylneuraminate | cytosol | - | NEU2 | -
Sialidase, Cytosol (Neu2) | GD1b + H2O → N-acetylneuraminate + Ganglioside Gm1 | cytosol | - | NEU2 | -
Sialidase, Plasma Membrane (Neu3) | GD1c + H2O → N-acetylneuraminate + GM1b | extracellular | - | - | - Closed in the default model.
Sialidase, Plasma Membrane (Neu3) | H2O + GM1b → N-acetylneuraminate + GA1 | extracellular | - | NEU3 | - Closed in the default model.
Sialidase, Plasma Membrane (Neu3) | H2O + GD1a → N-acetylneuraminate + Ganglioside Gm1 | extracellular | - | NEU3 | - Closed in the default model.
Sialidase, Plasma Membrane (Neu3) | GQ1b + H2O → N-acetylneuraminate + GT1b | extracellular | - | NEU3 | - Closed in the default model.
Sialidase, Plasma Membrane (Neu3) | H2O + GT1b → N-acetylneuraminate + GD1b | extracellular | - | NEU3 | - Closed in the default model.
Sialidase, Plasma Membrane (Neu3) | H2O + GD1b → N-acetylneuraminate + Ganglioside Gm1 | extracellular | - | NEU3 | - Closed in the default model.
Sialidase, Plasma Membrane (Neu3) | H2O + GD2 → GM2 + N-acetylneuraminate | extracellular | - | NEU3 | - Closed in the default model.
Hexosaminidase A, Plasma Membrane | H2O + GM2 → N-acetylgalactosamine + GM3 | extracellular | - | HEXB and GM2A and HEXA | -
Sialidase, Plasma Membrane (Neu3) | H2O + GM3 → N-acetylneuraminate + Galactosyl Glucosyl Ceramide | extracellular | - | NEU3 | - Closed in the default model.
Beta-Galactosidase, Plasma Membrane | H2O + Galactosyl Glucosyl Ceramide → galactose + glucosylceramide pool | extracellular | - | GLB1 | - Closed in the default model.
MAR00766 | galactose + glucosylceramide pool → H2O + LacCer pool | extracellular | 3.2.1.23 | LCT or GLB1L or GLB1 | 12133002, 4475632, 5810070 Closed in the default model.
Beta-Glucosidase, Plasma Membrane (Gba2) | glucosylceramide pool + H2O → glucose + ceramide pool | extracellular | - | GBA2 | - Closed in the default model.
Sphingomyelin Synthase 2 | PC-LD pool + ceramide pool → SM pool + 1,2-diacylglycerol-LD-PC pool | extracellular | - | SGMS2 | - Closed in the default model.
Alpha-N-Acetylneuraminate Alpha-2, 8-Sialyltransferase | GM3 + CMP-N-acetylneuraminate → CMP + H+ + GD3 | extracellular | - | ST8SIA4 | -
Sialidase, Plasma Membrane (Neu3) | H2O + GD3 → N-acetylneuraminate + GM3 | extracellular | - | NEU3 | - Closed in the default model.
MAR00735 | ceramide pool + PC-LD pool → SM pool + 1,2-diacylglycerol-LD-PC pool | Golgi apparatus | 2.7.8.27 | SGMS2 or SGMS1 | 17449912, 14976195, 14685263, 4339164, 4817756
MAR08242 | H2O + SM pool → ceramide pool + H+ + phosphocholine | Golgi apparatus | 3.1.4.12 | SMPD3 | - Closed in the default model.
Sphingomyelin Synthase | ceramide pool + PC-LD pool → SM pool + 1,2-diacylglycerol-LD-PC pool | nucleus | - | - | - Closed in the default model.
Neutral Sphingomyelinase | H2O + SM pool → H+ + ceramide pool + phosphocholine | nucleus | - | SMPD3 | - Closed in the default model.